Organism: Mus musculus
Category: Metabolic
Propagated by homology from PW020354

## Description
A triglyceride (TG, triacylglycerol, TAG, or triacylglyceride) is an ester derived from glycerol and three fatty acids. Triglycerides are the main constituents of body fat in humans and other animals, as well as vegetable fat. They are also present in the blood to enable the bidirectional transference of adipose fat and blood glucose from the liver, and are a major component of human skin oils. (Wikipedia) De novo biosynthesis of triglycerides is also known as the phosphatidic acid pathway, and it is mainly associated with the liver and adipose tissue. All membrane-localized enzymes are coloured dark green in the image. First, dihydroxyacetone phosphate (or glycerone phosphate) from glycolysis is used by the cytosolic enzyme glycerol-3-phosphate dehydrogenase [NAD(+)] to synthesize sn-glycerol 3-phosphate. Second, the mitochondrial outer membrane enzyme glycerol-3-phosphate acyltransferase esterifies an acyl-group to the sn-1 position of sn-glycerol 3-phosphate to form 1-acyl-sn-glycerol 3-phosphate (lysophosphatidic acid or LPA). The next three steps are localized to the endoplasmic reticulum membrane. The enzyme 1-acyl-sn-glycerol-3-phosphate acyltransferase converts LPA into phosphatidic acid (1,2-diacyl-sn-glycerol 3-phosphate) by esterifying an acyl-group to the sn-2 position of the glycerol backbone. Next, magnesium-dependent phosphatidate phosphatase catalyzes the conversion of phosphatidic acid into diacylglycerol. Last, the enzyme diacylglycerol O-acyltransferase synthesizes triacylglycerol from diacylglycerol and a fatty acyl-CoA.

## Proteins
Glycerol-3-phosphate dehydrogenase [NAD(+)], cytoplasmic (Gpd1, P13707)

## Metabolites
Coenzyme A; DG(22:0/14:0/0:0); Dihydroxyacetone phosphate; Docosanoyl-CoA; Glycerol 3-phosphate; Hydrogen Ion; LysoPA(22:0/0:0); NAD; NADH; PA(22:0/14:0); Phosphate; Tetracosanoyl-CoA  ; Tetradecanoyl-CoA ; TG(22:0/14:0/24:0); Water

## Reactions among these elements
1. Dihydroxyacetone phosphate + NADH => Glycerol 3-phosphate + NAD; catalysed by Glycerol-3-phosphate dehydrogenase [NAD(+)], cytoplasmic (Gpd1)
2. Docosanoyl-CoA + Glycerol 3-phosphate => Coenzyme A + LysoPA(22:0/0:0); catalysed by Glycerol-3-phosphate acyltransferase (Gpam)
3. LysoPA(22:0/0:0) + Tetradecanoyl-CoA  => Coenzyme A + PA(22:0/14:0); catalysed by 1-Acyl-sn-glycerol-3-phosphate acyltransferase (Agpat2)
4. PA(22:0/14:0) + Water => DG(22:0/14:0/0:0) + Phosphate; catalysed by Phosphatidate phosphatase (Lpin1)
5. DG(22:0/14:0/0:0) + Tetracosanoyl-CoA   => TG(22:0/14:0/24:0) + Coenzyme A; catalysed by Diacylglycerol O-acyltransferase

Pathway: De Novo Triacylglycerol Biosynthesis TG(22:0/14:0/24:0) (PW135549)